CMP-legionaminate biosynthesis I in an organism or community that the file does not name
Subsystem of metacyc_16_0_correct_with_REVERSE (sthiele/pyasp), a genome-scale metabolic model of an organism or community that the file does not name. It holds 8 reactions.
The model file names no subsystems; reactions are grouped by the subsystem or pathway that their identifiers have in BiGG, VMH, KEGG or MetaCyc, so a group may be only a fragment of its pathway.

1. glucosamine-1-phosphate guanylyltransferase (RXN-12231)
   H+: H + D-glucosamine 1-phosphate: C6H13NO8P + GTP: C10H12N5O14P3 → GDP-D-glucosamine: C16H25N6O15P2 + diphosphate: HO7P2  (CCO-CYTOSOL)

2. GDP-glucosamine N-acetyltransferase (RXN-12232)
   GDP-D-glucosamine: C16H25N6O15P2 + acetyl-CoA: C23H34N7O17P3S → H+: H + GDP-N-acetyl-D-glucosamine: C18H26N6O16P2 + coenzyme A: C21H32N7O16P3S  (CCO-CYTOSOL)

3. NAD-dependent GDP-N-acetylglucosamine 4.6-dehydratase (RXN-12233)
   GDP-N-acetyl-D-glucosamine: C18H26N6O16P2 + NAD+: C21H26N7O14P2 + H+: H → GDP-2-acetamido-2,6-dideoxy-alpha-D-xylo-hexos-4-ulose: C18H24N6O15P2 + NADH: C21H27N7O14P2 + H2O: H2O  (CCO-CYTOSOL)

4. GDP-4-amino-4,6-dideoxy-alpha-D-N-acetylglucosamine aminotransferase (RXN-12234)
   GDP-2-acetamido-2,6-dideoxy-alpha-D-xylo-hexos-4-ulose: C18H24N6O15P2 + L-glutamate: C5H8NO4 → GDP-4-amino-4,6-dideoxy-alpha-D-N-acetylglucosamine: C18H28N7O14P2 + 2-oxoglutarate: C5H4O5  (CCO-CYTOSOL)

5. GDP-4-amino-4,6-dideoxy-alpha-D-N-acetylglucosamine N-acetyltransferase (RXN-12235)
   GDP-4-amino-4,6-dideoxy-alpha-D-N-acetylglucosamine: C18H28N7O14P2 + acetyl-CoA: C23H34N7O17P3S → H+: H + GDP-2,4-diacetamido-2,4,6-trideoxy-alpha-D-glucopyranose: C20H29N7O15P2 + coenzyme A: C21H32N7O16P3S  (CCO-CYTOSOL)

6. GDP-2,4-diacetamido-2,4,6-trideoxy-alpha-D-glucopyranose hydrolase/2-epimerase (RXN-12236)
   GDP-2,4-diacetamido-2,4,6-trideoxy-alpha-D-glucopyranose: C20H29N7O15P2 + H2O: H2O → 2,4-diacetamido-2,4,6-trideoxy-D-mannopyranose: C10H18N2O5 + GDP: C10H12N5O11P2 + H+: H  (CCO-CYTOSOL)

7. legionaminate synthase (RXN-12238)
   2,4-diacetamido-2,4,6-trideoxy-D-mannopyranose: C10H18N2O5 + phosphoenolpyruvate: C3H2O6P + H2O: H2O → phosphate: HO4P + legionaminate: C13H21N2O8  (CCO-CYTOSOL)

8. CMP-legionaminate synthase (RXN-12239)
   legionaminate: C13H21N2O8 + CTP: C9H12N3O14P3 → CMP-legionaminate: C22H32N5O15P + diphosphate: HO7P2  (CCO-CYTOSOL)